Gut microbiome atlas model msp_0008: Pentose phosphate pathway
Organism: Bacteroides intestinalis (metagenomic species pangenome msp_0008)
23 reactions.
The model file names no subsystems; reactions are grouped by the subsystem or pathway that their identifiers have in BiGG, VMH, KEGG or MetaCyc, so a group may be only a fragment of its pathway.

reaction | equation | compartment | EC | gene rule | PMID
ATP:D-ribose 5-phosphotransferase | ATP + D-Ribose -> ADP + ribose-5-phosphate | cytosol | 2.7.1.15 | - | -
ATP:D-ribose-5-phosphate pyrophosphotransferase | ATP + ribose-5-phosphate -> AMP + PRPP | cytosol | 2.7.6.1 | - | -
D-Ribose-5-phosphate ketol-isomerase | ribose-5-phosphate <-> D-Ribulose5-phosphate | cytosol | 5.3.1.6 | - | -
6-Phospho-D-gluconate:NADP+ 2-oxidoreductase (decarboxylating) | NADP + 6-Phospho-D-gluconate <-> NADPH + CO2 + D-Ribulose5-phosphate | cytosol | 1.1.1.44 | - | -
D-Ribulose-5-phosphate 3-epimerase | D-Ribulose5-phosphate <-> D-Xylulose5-phosphate | cytosol | 5.1.3.1 | - | -
D-arabino-3-Hexulose 6-phosphate formaldehyde-lyase | Formaldehyde + D-Ribulose5-phosphate -> D-arabino-6-Phospho-hex-3-ulose | cytosol | 4.1.2.- | - | -
D-Ribose 1,5-phosphomutase | Ribose 1-phosphate <-> ribose-5-phosphate | cytosol | 5.4.2.2, 5.4.2.7 | - | -
2-Deoxy-D-ribose-5-phosphate acetaldehyde-lyase | deoxyribose-5-phosphate <-> Acetaldehyde + Glyceraldehyde3-phosphate | cytosol | 4.1.2.4 | - | -
Sedoheptulose-7-phosphate:D-glyceraldehyde-3-phosphate | Glyceraldehyde3-phosphate + Sedoheptulose7-phosphate -> ribose-5-phosphate + D-Xylulose5-phosphate | cytosol | 2.2.1.1 | - | -
Sedoheptulose-7-phosphate:D-glyceraldehyde-3-phosphate | Glyceraldehyde3-phosphate + Sedoheptulose7-phosphate <-> D-fructose-6-phosphate + D-Erythrose4-phosphate | cytosol | 2.2.1.2 | - | -
2-dehydro-3-deoxy-D-gluconate-6-phosphate | 2-Keto-3-deoxy-6-phosphogluconate <-> Pyruvate + Glyceraldehyde3-phosphate | cytosol | 4.1.2.14 | - | -
beta-D-Glucose:NAD+ 1-oxoreductase | NAD + beta-D-Glucose <-> NADH + H+ + Gluconolactone | cytosol | 1.1.1.47 | - | -
D-Glucono-1,5-lactone lactonohydrolase | H2O + Gluconolactone -> H+ + GLCN | cytosol | 3.1.1.17 | - | -
beta-D-Glucose:NADP+ 1-oxoreductase | NADP + beta-D-Glucose <-> NADPH + H+ + Gluconolactone | cytosol | 1.1.1.47 | - | -
ATP:2-dehydro-3-deoxy-D-gluconate 6-phosphotransferase | ATP + 2-keto-3-deoxygluconate -> ADP + 2-Keto-3-deoxy-6-phosphogluconate | cytosol | 2.7.1.45 | - | -
D-gluconate:NADP+ oxidoreductase | NADPH + H+ + 2-Dehydro-D-gluconate -> NADP + GLCN | cytosol | 1.1.1.215 | - | -
ATP:2-dehydro-D-gluconate 6-phosphate | ATP + 2-Dehydro-D-gluconate -> ADP + 6-Phospho-2-dehydro-D-gluconate | cytosol | 2.7.1.13 | - | -
beta-D-Glucose-6-phosphate:NADP+ 1-oxoreductase | NADP + beta-D-Glucose 6-phosphate <-> NADPH + H+ + 6-phospho-D-glucono-1-5-lactone | cytosol | 1.1.1.49 | - | -
6-Phospho-D-glucono-1,5-lactone lactonohydrolase | H2O + 6-phospho-D-glucono-1-5-lactone -> H+ + 6-Phospho-D-gluconate | cytosol | 3.1.1.31 | - | -
Deoxyribokinase | ADP + deoxyribose-5-phosphate <-> ATP + Thyminose | cytosol | 2.7.1.15 | - | -
D-glucose:ubiquinone oxidoreductase | D-Glucose + Q -> Gluconolactone + QH2 | cytosol | 1.1.5.2 | - | -
glyceraldehyde ferredoxin oxidoreductase | H2O + D-Glyceraldehyde + Oxidizedferredoxin <-> H+ + Glycerate + Reducedferredoxin | cytosol | 1.2.7.5 | - | -
glycerate kinase | ATP + Glycerate -> ADP + 2-Phospho-D-glycerate | cytosol | 2.7.1.31 | - | -